Metabolic pathways - Paraburkholderia caffeinilytica (part 4 of 9)
KEGG pathway pcaf01100
Organism: Paraburkholderia caffeinilytica (Prokaryotes > Bacteria > Betaproteobacteria > Paraburkholderia)
The steps and any description are KEGG's general ones. This genome's genes are matched to them by orthology.

Cobalamin biosynthesis, aerobic, uroporphyrinogen III => precorrin 2 => cobyrinate a,c-diamide (module M00925, partly present):
6. Precorrin 5 <=> Precorrin 6X. Reaction R05219. No gene is listed for this step.
7. Precorrin 6X <=> Precorrin 6Y. Precorrin 6Y + NADP+ <=> Precorrin 6X + NADPH + H+ (R05150, EC 1.3.1.54). Catalysed by precorrin-6A/cobalt-precorrin-6A reductase: DSC91_001310.
8. Precorrin 6Y <=> Precorrin 8X. 2 S-Adenosyl-L-methionine + Precorrin 6Y <=> 2 S-Adenosyl-L-homocysteine + Precorrin 8X + CO2 (R05149, EC 2.1.1.132). Catalysed by precorrin-6B C5,15-methyltransferase / cobalt-precorrin-6B C5,C15-methyltransferase: DSC91_001308.
9. Precorrin 8X <=> Hydrogenobyrinate (R05177, EC 5.4.99.61). Catalysed by precorrin-8X/cobalt-precorrin-8 methylmutase: DSC91_001306.
10. Hydrogenobyrinate <=> Hydrogenobyrinate a,c diamide. Hydrogenobyrinate + 2 L-Glutamine + 2 ATP + 2 H2O <=> Hydrogenobyrinate a,c diamide + 2 Orthophosphate + 2 L-Glutamate + 2 ADP (R05224, EC 6.3.5.9). Catalysed by cobyrinic acid a,c-diamide synthase: DSC91_001578.
11. Hydrogenobyrinate a,c diamide <=> Cob(II)yrinate a,c diamide. Hydrogenobyrinate a,c diamide + Cobalt ion + ATP + H2O <=> Cob(II)yrinate a,c diamide + Orthophosphate + ADP + H+ (R05227, EC 6.6.1.2). Catalysed by cobaltochelatase CobN: DSC91_001573; cobaltochelatase CobS: DSC91_001354.

Methylcitrate cycle (module M00982, partly present):
1. Oxaloacetate + Propanoyl-CoA <=> 2-Methylcitrate. 2-Methylcitrate + CoA <=> Propanoyl-CoA + Oxaloacetate + H2O (R00931, EC 2.3.3.5). Catalysed by 2-methylcitrate synthase: DSC91_002249, DSC91_002886.
2. 2-Methylcitrate <=> 2-Methyl-trans-aconitate. 2-Methylcitrate <=> 2-Methyl-trans-aconitate + H2O (R11263, EC 4.2.1.117). Catalysed by 2-methylcitrate dehydratase (2-methyl-trans-aconitate forming): DSC91_002248, DSC91_003690.
3. 2-Methyl-trans-aconitate <=> (Z)-But-2-ene-1,2,3-tricarboxylate (R11264, EC 5.3.3.-). Catalysed by 2-methylaconitate isomerase: DSC91_002247, DSC91_003688.
  Alternative to steps 2-3: 2-Methylcitrate <=> (Z)-But-2-ene-1,2,3-tricarboxylate. 2-Methylcitrate <=> (Z)-But-2-ene-1,2,3-tricarboxylate + H2O (R04424, EC 4.2.1.79). Catalysed by 2-methylcitrate dehydratase: DSC91_002888.
4. (Z)-But-2-ene-1,2,3-tricarboxylate <=> (2S,3R)-3-Hydroxybutane-1,2,3-tricarboxylate. (2S,3R)-3-Hydroxybutane-1,2,3-tricarboxylate <=> (Z)-But-2-ene-1,2,3-tricarboxylate + H2O (R04425, EC 4.2.1.99). Catalysed by aconitate hydratase A / 2-methylisocitrate dehydratase: DSC91_002889.
5. (2S,3R)-3-Hydroxybutane-1,2,3-tricarboxylate <=> Succinate. (2S,3R)-3-Hydroxybutane-1,2,3-tricarboxylate <=> Pyruvate + Succinate (R00409, EC 4.1.3.30). Catalysed by isocitrate/methylisocitrate lyase: DSC91_003813.
6. Succinate <=> Fumarate. Reaction R02164 (DSC91_002880, DSC91_002879, DSC91_002881), as in step 8 of module M00009.
7. Fumarate <=> (S)-Malate. Reaction R01082 (DSC91_006482, DSC91_004338), as in step 9 of module M00009.
8. (S)-Malate <=> Oxaloacetate. Reaction R00342 (DSC91_002884), as in step 6 of module M00012.

Deoxyribonucleotide biosynthesis, ADP/GDP/CDP/UDP => dATP/dGTP/dCTP/dUTP (module M00053, partly present):
1. ADP <=> dADP. dADP + Thioredoxin disulfide + H2O <=> Thioredoxin + ADP (R02017, EC 1.17.4.1). Catalysed by ribonucleoside-diphosphate reductase alpha chain: DSC91_001635, DSC91_004854.
2. dADP <=> dATP. ATP + dADP <=> ADP + dATP (R01137, EC 2.7.4.6). Catalysed by nucleoside-diphosphate kinase: DSC91_003899.
3. New starting compound: GDP <=> dGDP. dGDP + Thioredoxin disulfide + H2O <=> GDP + Thioredoxin (R02019, EC 1.17.4.1). Catalysed by ribonucleoside-diphosphate reductase alpha chain: DSC91_001635, DSC91_004854.
4. dGDP <=> dGTP. ATP + dGDP <=> ADP + dGTP (R01857, EC 2.7.4.6). Catalysed by nucleoside-diphosphate kinase: DSC91_003899.
5. New starting compound: CDP <=> dCDP. dCDP + Thioredoxin disulfide + H2O <=> Thioredoxin + CDP (R02024, EC 1.17.4.1). Catalysed by ribonucleoside-diphosphate reductase alpha chain: DSC91_001635, DSC91_004854.
6. dCDP <=> dCTP. ATP + dCDP <=> ADP + dCTP (R02326, EC 2.7.4.6). Catalysed by nucleoside-diphosphate kinase: DSC91_003899.
7. New starting compound: UDP <=> dUDP. dUDP + Thioredoxin disulfide + H2O <=> Thioredoxin + UDP (R02018, EC 1.17.4.1). Catalysed by ribonucleoside-diphosphate reductase alpha chain: DSC91_001635, DSC91_004854.
8. dUDP <=> dUTP. ATP + dUDP <=> ADP + dUTP (R02331, EC 2.7.4.6). Catalysed by nucleoside-diphosphate kinase: DSC91_003899.

KDO2-lipid A biosynthesis, Raetz pathway, LpxL-LpxM type (module M00060, partly present):
1. UDP-N-acetyl-alpha-D-glucosamine <=> UDP-3-O-(3-hydroxytetradecanoyl)-N-acetylglucosamine. (3R)-3-Hydroxytetradecanoyl-[acyl-carrier protein] + UDP-N-acetyl-alpha-D-glucosamine <=> Acyl-carrier protein + UDP-3-O-(3-hydroxytetradecanoyl)-N-acetylglucosamine (R04567, EC 2.3.1.129). Catalysed by UDP-N-acetylglucosamine acyltransferase: DSC91_003765.
2. UDP-3-O-(3-hydroxytetradecanoyl)-N-acetylglucosamine <=> UDP-3-O-(3-hydroxytetradecanoyl)-D-glucosamine. UDP-3-O-(3-hydroxytetradecanoyl)-N-acetylglucosamine + H2O <=> UDP-3-O-(3-hydroxytetradecanoyl)-D-glucosamine + Acetate (R04587, EC 3.5.1.108). Catalysed by UDP-3-O-[3-hydroxymyristoyl] N-acetylglucosamine deacetylase: DSC91_004882.
3. UDP-3-O-(3-hydroxytetradecanoyl)-D-glucosamine <=> UDP-2,3-bis(3-hydroxytetradecanoyl)glucosamine. UDP-3-O-(3-hydroxytetradecanoyl)-D-glucosamine + (3R)-3-Hydroxytetradecanoyl-[acyl-carrier protein] <=> UDP-2,3-bis(3-hydroxytetradecanoyl)glucosamine + Acyl-carrier protein (R04550, EC 2.3.1.191). Catalysed by UDP-3-O-[3-hydroxymyristoyl] glucosamine N-acyltransferase: DSC91_003767.
4. UDP-2,3-bis(3-hydroxytetradecanoyl)glucosamine <=> Lipid X. UDP-2,3-bis(3-hydroxytetradecanoyl)glucosamine + H2O <=> UMP + Lipid X (R04549, EC 3.6.1.54). Catalysed by UDP-2,3-diacylglucosamine hydrolase: DSC91_003866.
5. UDP-2,3-bis(3-hydroxytetradecanoyl)glucosamine + Lipid X <=> Lipid A disaccharide. UDP-2,3-bis(3-hydroxytetradecanoyl)glucosamine + Lipid X <=> UDP + Lipid A disaccharide (R04606, EC 2.4.1.182). Catalysed by lipid-A-disaccharide synthase: DSC91_003764.
6. Lipid A disaccharide <=> 2,3,2'3'-Tetrakis(3-hydroxytetradecanoyl)-D-glucosaminyl-1,6-beta-D-glucosamine 1,4'-bisphosphate. ATP + Lipid A disaccharide <=> ADP + 2,3,2'3'-Tetrakis(3-hydroxytetradecanoyl)-D-glucosaminyl-1,6-beta-D-glucosamine 1,4'-bisphosphate (R04657, EC 2.7.1.130). Catalysed by tetraacyldisaccharide 4'-kinase: DSC91_004606.
7. 2,3,2'3'-Tetrakis(3-hydroxytetradecanoyl)-D-glucosaminyl-1,6-beta-D-glucosamine 1,4'-bisphosphate <=> 3-Deoxy-D-manno-octulosonyl-lipid IV(A). 2,3,2'3'-Tetrakis(3-hydroxytetradecanoyl)-D-glucosaminyl-1,6-beta-D-glucosamine 1,4'-bisphosphate + CMP-3-deoxy-D-manno-octulosonate <=> 3-Deoxy-D-manno-octulosonyl-lipid IV(A) + CMP (R04658, EC 2.4.99.12). Catalysed by 3-deoxy-D-manno-octulosonic-acid transferase: DSC91_006086.
8. 3-Deoxy-D-manno-octulosonyl-lipid IV(A) <=> KDO2-lipid IVA. 3-Deoxy-D-manno-octulosonyl-lipid IV(A) + CMP-3-deoxy-D-manno-octulosonate <=> KDO2-lipid IVA + CMP (R05074, EC 2.4.99.13). Catalysed by 3-deoxy-D-manno-octulosonic-acid transferase: DSC91_006086.
9. KDO2-lipid IVA <=> Lauroyl-KDO2-lipid IV(A). Reaction R05146. No gene is listed for this step.
10. Lauroyl-KDO2-lipid IV(A) <=> KDO2-lipid A. Reaction R05075. No gene is listed for this step.

Lysine biosynthesis, succinyl-DAP pathway, aspartate => lysine (module M00016, partly present):
1. L-Aspartate <=> 4-Phospho-L-aspartate. Reaction R00480 (DSC91_003858), as in step 1 of module M00017.
2. 4-Phospho-L-aspartate <=> L-Aspartate 4-semialdehyde. Reaction R02291 (DSC91_002870), as in step 2 of module M00017.
3. L-Aspartate 4-semialdehyde <=> (2S,4S)-4-Hydroxy-2,3,4,5-tetrahydrodipicolinate. L-Aspartate 4-semialdehyde + Pyruvate <=> (2S,4S)-4-Hydroxy-2,3,4,5-tetrahydrodipicolinate + H2O (R10147, EC 4.3.3.7). Catalysed by 4-hydroxy-tetrahydrodipicolinate synthase: DSC91_000332, DSC91_001978, DSC91_001994, DSC91_002091, DSC91_002489, DSC91_002493, DSC91_002509, DSC91_002523, DSC91_002672, DSC91_003903.
4. (2S,4S)-4-Hydroxy-2,3,4,5-tetrahydrodipicolinate <=> 2,3,4,5-Tetrahydrodipicolinate. 2,3,4,5-Tetrahydrodipicolinate + NAD+ + H2O <=> (2S,4S)-4-Hydroxy-2,3,4,5-tetrahydrodipicolinate + NADH + H+ (R04198, EC 1.17.1.8). Catalysed by 4-hydroxy-tetrahydrodipicolinate reductase: DSC91_004799. Alternatively: 2,3,4,5-Tetrahydrodipicolinate + NADP+ + H2O <=> (2S,4S)-4-Hydroxy-2,3,4,5-tetrahydrodipicolinate + NADPH + H+ (R04199, EC 1.17.1.8). Catalysed by 4-hydroxy-tetrahydrodipicolinate reductase: DSC91_004799.
5. 2,3,4,5-Tetrahydrodipicolinate <=> N-Succinyl-2-L-amino-6-oxoheptanedioate. Succinyl-CoA + 2,3,4,5-Tetrahydrodipicolinate + H2O <=> CoA + N-Succinyl-2-L-amino-6-oxoheptanedioate (R04365, EC 2.3.1.117). Catalysed by 2,3,4,5-tetrahydropyridine-2,6-dicarboxylate N-succinyltransferase: DSC91_003792.
6. N-Succinyl-2-L-amino-6-oxoheptanedioate <=> N-Succinyl-LL-2,6-diaminoheptanedioate. N-Succinyl-LL-2,6-diaminoheptanedioate + 2-Oxoglutarate <=> N-Succinyl-2-L-amino-6-oxoheptanedioate + L-Glutamate (R04475, EC 2.6.1.17). Catalysed by acetylornithine/N-succinyldiaminopimelate aminotransferase: DSC91_004544.
7. N-Succinyl-LL-2,6-diaminoheptanedioate <=> LL-2,6-Diaminoheptanedioate. Reaction R02734. No gene is listed for this step.
8. LL-2,6-Diaminoheptanedioate <=> meso-2,6-Diaminoheptanedioate. Reaction R02735. No gene is listed for this step.
9. meso-2,6-Diaminoheptanedioate <=> L-Lysine. meso-2,6-Diaminoheptanedioate <=> L-Lysine + CO2 (R00451, EC 4.1.1.20). Catalysed by diaminopimelate decarboxylase: DSC91_005024.

Catechol meta-cleavage, catechol => acetyl-CoA / 4-methylcatechol => propanoyl-CoA (module M00569, partly present):
1. Catechol <=> 2-Hydroxymuconate semialdehyde. Reaction R00816. No gene is listed for this step.
2. 2-Hydroxymuconate semialdehyde <=> 2-Hydroxymuconate. Reaction R02762. No gene is listed for this step.
3. 2-Hydroxymuconate <=> gamma-Oxalocrotonate (R03966, EC 5.3.2.6). Catalysed by 4-oxalocrotonate tautomerase: DSC91_001726, DSC91_002097.
4. gamma-Oxalocrotonate <=> 2-Hydroxy-2,4-pentadienoate. Reaction R02602. No gene is listed for this step.
5. 2-Hydroxy-2,4-pentadienoate <=> 4-Hydroxy-2-oxopentanoate. 2-Hydroxy-2,4-pentadienoate + H2O <=> 4-Hydroxy-2-oxopentanoate (R02601, EC 4.2.1.80). Catalysed by 2-oxopent-4-enoate/cis-2-oxohex-4-enoate hydratase: DSC91_003291.
6. 4-Hydroxy-2-oxopentanoate <=> Pyruvate + Acetaldehyde. Acetaldehyde + Pyruvate <=> 4-Hydroxy-2-oxopentanoate (R00750, EC 4.1.3.39). Catalysed by 4-hydroxy-2-oxovalerate/4-hydroxy-2-oxohexanoate aldolase: DSC91_003289.
7. Acetaldehyde <=> Acetyl-CoA. Acetaldehyde + CoA + NAD+ <=> Acetyl-CoA + NADH + H+ (R00228, EC 1.2.1.10). Catalysed by acetaldehyde/propanal dehydrogenase: DSC91_003290.
8. New starting compound: 4-Methylcatechol <=> 2-Hydroxy-5-methyl-cis,cis-muconic semialdehyde. Reaction R05295. No gene is listed for this step.
9. 2-Hydroxy-5-methyl-cis,cis-muconic semialdehyde <=> 2-Hydroxy-5-methyl-cis,cis-muconate. Reaction R05353. No gene is listed for this step.
10. 2-Hydroxy-5-methyl-cis,cis-muconate <=> 2-Oxo-5-methyl-cis-muconate (R05389, EC 5.3.2.6). Catalysed by 4-oxalocrotonate tautomerase: DSC91_001726, DSC91_002097.
11. 2-Oxo-5-methyl-cis-muconate <=> 2-Hydroxy-cis-hex-2,4-dienoate. Reaction R05374. No gene is listed for this step.
12. 2-Hydroxy-cis-hex-2,4-dienoate <=> 4-Hydroxy-2-oxohexanoic acid. 2-Hydroxy-cis-hex-2,4-dienoate + H2O <=> 4-Hydroxy-2-oxohexanoic acid (R05864, EC 4.2.1.132). Catalysed by 2-oxopent-4-enoate/cis-2-oxohex-4-enoate hydratase: DSC91_003291.
13. 4-Hydroxy-2-oxohexanoic acid <=> Pyruvate + Propanal. Propanal + Pyruvate <=> 4-Hydroxy-2-oxohexanoic acid (R05298, EC 4.1.3.43). Catalysed by 4-hydroxy-2-oxovalerate/4-hydroxy-2-oxohexanoate aldolase: DSC91_003289.
14. Propanal <=> Propanoyl-CoA. Propanal + NAD+ + CoA <=> Propanoyl-CoA + NADH + H+ (R09097, EC 1.2.1.87). Catalysed by acetaldehyde/propanal dehydrogenase: DSC91_003290.

De novo pyrimidine biosynthesis, glutamine (+ PRPP) => UMP (module M00051, partly present):
1. L-Glutamine <=> Carbamoyl phosphate. 2 ATP + L-Glutamine + HCO3- + H2O <=> 2 ADP + Orthophosphate + L-Glutamate + Carbamoyl phosphate (R00575, EC 6.3.5.5). Catalysed by carbamoyl-phosphate synthase large subunit: DSC91_004251.
2. Carbamoyl phosphate <=> N-Carbamoyl-L-aspartate. Carbamoyl phosphate + L-Aspartate <=> Orthophosphate + N-Carbamoyl-L-aspartate (R01397, EC 2.1.3.2). Catalysed by aspartate carbamoyltransferase catalytic subunit: DSC91_001996, DSC91_006036.
3. N-Carbamoyl-L-aspartate <=> (S)-Dihydroorotate. (S)-Dihydroorotate + H2O <=> N-Carbamoyl-L-aspartate (R01993, EC 3.5.2.3). Catalysed by dihydroorotase: DSC91_004775, DSC91_006037.
4. (S)-Dihydroorotate <=> Orotate. (S)-Dihydroorotate + Quinone <=> Orotate + Hydroquinone (R01868, EC 1.3.5.2). Catalysed by dihydroorotate dehydrogenase: DSC91_006977. Alternatively: (S)-Dihydroorotate + NAD+ <=> Orotate + H+ + NADH (R01869, EC 1.3.1.14). Catalysed by dihydroorotate dehydrogenase electron transfer subunit: DSC91_002390; dihydroorotate dehydrogenase (NAD+) catalytic subunit: DSC91_002389, DSC91_006858.
5. Orotate + 5-Phospho-alpha-D-ribose 1-diphosphate <=> Orotidine 5'-phosphate. Orotidine 5'-phosphate + Diphosphate <=> Orotate + 5-Phospho-alpha-D-ribose 1-diphosphate (R01870, EC 2.4.2.10). Catalysed by orotate phosphoribosyltransferase: DSC91_005095.
6. Orotidine 5'-phosphate <=> UMP. Orotidine 5'-phosphate <=> UMP + CO2 (R00965, EC 4.1.1.23). Catalysed by orotidine-5'-phosphate decarboxylase: DSC91_004820.

C5 isoprenoid biosynthesis, non-mevalonate pathway (module M00096, partly present):
1. D-Glyceraldehyde 3-phosphate + Pyruvate <=> 1-Deoxy-D-xylulose 5-phosphate. Pyruvate + D-Glyceraldehyde 3-phosphate <=> 1-Deoxy-D-xylulose 5-phosphate + CO2 (R05636, EC 2.2.1.7). Catalysed by 1-deoxy-D-xylulose-5-phosphate synthase: DSC91_002811.
2. 1-Deoxy-D-xylulose 5-phosphate <=> 2-C-Methyl-D-erythritol 4-phosphate. 2-C-Methyl-D-erythritol 4-phosphate + NADP+ <=> 1-Deoxy-D-xylulose 5-phosphate + NADPH + H+ (R05688, EC 1.1.1.267). Catalysed by 1-deoxy-D-xylulose-5-phosphate reductoisomerase: DSC91_003772.
3. 2-C-Methyl-D-erythritol 4-phosphate <=> 4-(Cytidine 5'-diphospho)-2-C-methyl-D-erythritol. Reaction R05633. No gene is listed for this step.
4. 4-(Cytidine 5'-diphospho)-2-C-methyl-D-erythritol <=> 2-Phospho-4-(cytidine 5'-diphospho)-2-C-methyl-D-erythritol. 4-(Cytidine 5'-diphospho)-2-C-methyl-D-erythritol + ATP <=> 2-Phospho-4-(cytidine 5'-diphospho)-2-C-methyl-D-erythritol + ADP (R05634, EC 2.7.1.148). Catalysed by 4-diphosphocytidyl-2-C-methyl-D-erythritol kinase: DSC91_005756.
5. 2-Phospho-4-(cytidine 5'-diphospho)-2-C-methyl-D-erythritol <=> 2-C-Methyl-D-erythritol 2,4-cyclodiphosphate. 2-Phospho-4-(cytidine 5'-diphospho)-2-C-methyl-D-erythritol <=> 2-C-Methyl-D-erythritol 2,4-cyclodiphosphate + CMP (R05637, EC 4.6.1.12). Catalysed by 2-C-methyl-D-erythritol 2,4-cyclodiphosphate synthase: DSC91_007128.
6. 2-C-Methyl-D-erythritol 2,4-cyclodiphosphate <=> 1-Hydroxy-2-methyl-2-butenyl 4-diphosphate. 2-C-Methyl-D-erythritol 2,4-cyclodiphosphate + 2 Reduced ferredoxin <=> 1-Hydroxy-2-methyl-2-butenyl 4-diphosphate + H2O + 2 Oxidized ferredoxin (R08689, EC 1.17.7.1). Catalysed by (E)-4-hydroxy-3-methylbut-2-enyl-diphosphate synthase: DSC91_003896. Alternatively: 1-Hydroxy-2-methyl-2-butenyl 4-diphosphate + H2O + Oxidized flavodoxin <=> 2-C-Methyl-D-erythritol 2,4-cyclodiphosphate + Reduced flavodoxin (R10859, EC 1.17.7.3). Catalysed by (E)-4-hydroxy-3-methylbut-2-enyl-diphosphate synthase: DSC91_003896.
7. 1-Hydroxy-2-methyl-2-butenyl 4-diphosphate <=> Isopentenyl diphosphate. 1-Hydroxy-2-methyl-2-butenyl 4-diphosphate + 2 Reduced ferredoxin + 2 H+ <=> Isopentenyl diphosphate + 2 Oxidized ferredoxin + H2O (R05884, EC 1.17.7.4). Catalysed by 4-hydroxy-3-methylbut-2-en-1-yl diphosphate reductase: DSC91_004551.
8. Isopentenyl diphosphate <=> Dimethylallyl diphosphate. Reaction R01123. No gene is listed for this step.

Pimeloyl-ACP biosynthesis, BioC-BioH pathway, malonyl-ACP => pimeloyl-ACP (module M00572, partly present):
1. Malonyl-[acyl-carrier protein] <=> Malonyl-[acp] methyl ester. S-Adenosyl-L-methionine + Malonyl-[acyl-carrier protein] <=> S-Adenosyl-L-homocysteine + Malonyl-[acp] methyl ester (R09543, EC 2.1.1.197). Catalysed by malonyl-CoA O-methyltransferase: DSC91_005710.
2. Malonyl-[acp] methyl ester <=> 3-Ketoglutaryl-[acp] methyl ester. Malonyl-[acp] methyl ester + Malonyl-[acyl-carrier protein] <=> 3-Ketoglutaryl-[acp] methyl ester + CO2 + Acyl-carrier protein (R10115, EC 2.3.1.179, 2.3.1.41). Catalysed by 3-oxoacyl-[acyl-carrier-protein] synthase I: DSC91_004442, DSC91_004446; 3-oxoacyl-[acyl-carrier-protein] synthase II: DSC91_004444.
3. 3-Ketoglutaryl-[acp] methyl ester <=> 3-Hydroxyglutaryl-[acp] methyl ester. 3-Ketoglutaryl-[acp] methyl ester + NADPH + H+ <=> 3-Hydroxyglutaryl-[acp] methyl ester + NADP+ (R10116, EC 1.1.1.100). Catalysed by 3-oxoacyl-[acyl-carrier protein] reductase: DSC91_001963, DSC91_003382, DSC91_003400, DSC91_004302, DSC91_004443, DSC91_006218, DSC91_006364, DSC91_006552, DSC91_006819, DSC91_007185, DSC91_007215.
4. 3-Hydroxyglutaryl-[acp] methyl ester <=> Enoylglutaryl-[acp] methyl ester. 3-Hydroxyglutaryl-[acp] methyl ester <=> Enoylglutaryl-[acp] methyl ester + H2O (R10117, EC 4.2.1.59). Catalysed by 3-hydroxyacyl-[acyl-carrier-protein] dehydratase: DSC91_003766.
5. Enoylglutaryl-[acp] methyl ester <=> Glutaryl-[acp] methyl ester. Reaction R10118. No gene is listed for this step.
6. Glutaryl-[acp] methyl ester <=> 3-Ketopimeloyl-[acp] methyl ester. Glutaryl-[acp] methyl ester + Malonyl-[acyl-carrier protein] <=> 3-Ketopimeloyl-[acp] methyl ester + CO2 + Acyl-carrier protein (R10119, EC 2.3.1.179, 2.3.1.41). Catalysed by 3-oxoacyl-[acyl-carrier-protein] synthase I: DSC91_004442, DSC91_004446; 3-oxoacyl-[acyl-carrier-protein] synthase II: DSC91_004444.
7. 3-Ketopimeloyl-[acp] methyl ester <=> 3-Hydroxypimeloyl-[acp] methyl ester. 3-Ketopimeloyl-[acp] methyl ester + NADPH + H+ <=> 3-Hydroxypimeloyl-[acp] methyl ester + NADP+ (R10120, EC 1.1.1.100). Catalysed by 3-oxoacyl-[acyl-carrier protein] reductase: DSC91_001963, DSC91_003382, DSC91_003400, DSC91_004302, DSC91_004443, DSC91_006218, DSC91_006364, DSC91_006552, DSC91_006819, DSC91_007185, DSC91_007215.
8. 3-Hydroxypimeloyl-[acp] methyl ester <=> Enoylpimeloyl-[acp] methyl ester. 3-Hydroxypimeloyl-[acp] methyl ester <=> Enoylpimeloyl-[acp] methyl ester + H2O (R10121, EC 4.2.1.59). Catalysed by 3-hydroxyacyl-[acyl-carrier-protein] dehydratase: DSC91_003766.
9. Enoylpimeloyl-[acp] methyl ester <=> Pimeloyl-[acyl-carrier protein] methyl ester. Reaction R10122. No gene is listed for this step.
10. Pimeloyl-[acyl-carrier protein] methyl ester <=> Pimeloyl-[acyl-carrier protein]. Reaction R09725. No gene is listed for this step.

Phenylacetate degradation, phenylaxetate => acetyl-CoA/succinyl-CoA (module M00878, partly present):
1. Phenylacetic acid <=> Phenylacetyl-CoA. ATP + Phenylacetic acid + CoA <=> AMP + Diphosphate + Phenylacetyl-CoA (R02539, EC 6.2.1.30). Catalysed by phenylacetate-CoA ligase: DSC91_004910.
2. Phenylacetyl-CoA <=> 2-(1,2-Epoxy-1,2-dihydrophenyl)acetyl-CoA. Phenylacetyl-CoA + Oxygen + NADPH + H+ <=> 2-(1,2-Epoxy-1,2-dihydrophenyl)acetyl-CoA + H2O + NADP+ (R09838, EC 1.14.13.149). Catalysed by ring-1,2-phenylacetyl-CoA epoxidase subunit PaaA: DSC91_005081; ring-1,2-phenylacetyl-CoA epoxidase subunit PaaB: DSC91_005082; ring-1,2-phenylacetyl-CoA epoxidase subunit PaaC: DSC91_005083; ring-1,2-phenylacetyl-CoA epoxidase subunit PaaD: DSC91_005084; ring-1,2-phenylacetyl-CoA epoxidase subunit PaaE: DSC91_005085.
3. 2-(1,2-Epoxy-1,2-dihydrophenyl)acetyl-CoA <=> 2-Oxepin-2(3H)-ylideneacetyl-CoA (R09837, EC 5.3.3.18). Catalysed by 2-(1,2-epoxy-1,2-dihydrophenyl)acetyl-CoA isomerase: DSC91_003630, DSC91_004908.
4. 2-Oxepin-2(3H)-ylideneacetyl-CoA <=> 3-Oxo-5,6-dehydrosuberyl-CoA semialdehyde. Reaction R09836. No gene is listed for this step.
5. 3-Oxo-5,6-dehydrosuberyl-CoA semialdehyde <=> 3-Oxo-5,6-dehydrosuberyl-CoA. Reaction R09820. No gene is listed for this step.
6. 3-Oxo-5,6-dehydrosuberyl-CoA <=> 5-Carboxy-2-pentenoyl-CoA. 3-Oxo-5,6-dehydrosuberyl-CoA + CoA <=> 5-Carboxy-2-pentenoyl-CoA + Acetyl-CoA (R09839, EC 2.3.1.223). Catalysed by 2-(1,2-epoxy-1,2-dihydrophenyl)acetyl-CoA isomerase: DSC91_003630, DSC91_004908.
7. 5-Carboxy-2-pentenoyl-CoA <=> (3S)-3-Hydroxyadipyl-CoA. 5-Carboxy-2-pentenoyl-CoA + H2O <=> (3S)-3-Hydroxyadipyl-CoA (R06942, EC 4.2.1.17). Catalysed by enoyl-CoA hydratase: DSC91_004905; 3-hydroxyacyl-CoA dehydrogenase / enoyl-CoA hydratase / 3-hydroxybutyryl-CoA epimerase: DSC91_007227.
8. (3S)-3-Hydroxyadipyl-CoA <=> 3-Oxoadipyl-CoA. (3S)-3-Hydroxyadipyl-CoA + NAD+ <=> 3-Oxoadipyl-CoA + NADH + H+ (R06941, EC 1.1.1.157, 1.1.1.35). Catalysed by 3-hydroxybutyryl-CoA dehydrogenase: DSC91_001035, DSC91_002914, DSC91_006437; 3-hydroxyacyl-CoA dehydrogenase / enoyl-CoA hydratase / 3-hydroxybutyryl-CoA epimerase: DSC91_007227.
9. 3-Oxoadipyl-CoA <=> Succinyl-CoA. Succinyl-CoA + Acetyl-CoA <=> CoA + 3-Oxoadipyl-CoA (R00829, EC 2.3.1.16). Catalysed by acetyl-CoA acyltransferase: DSC91_007404, DSC91_005829.

Betaine degradation, bacteria, betaine => pyruvate (module M00975, partly present):
1. Betaine <=> N,N-Dimethylglycine. Betaine + NADH + H+ + Oxygen <=> N,N-Dimethylglycine + NAD+ + Formaldehyde + H2O (R13016, EC 1.14.13.251). Catalysed by glycine betaine monooxygenase A: DSC91_001499, DSC91_001987; glycine betaine monooxygenase B: DSC91_001988.
2. N,N-Dimethylglycine <=> Sarcosine. N,N-Dimethylglycine + 2 Oxidized ferredoxin + H2O <=> Sarcosine + Formaldehyde + 2 Reduced ferredoxin + 2 H+ (R13028, EC 1.5.7.3). Catalysed by N,N-dimethylglycine/sarcosine dehydrogenase: DSC91_001503; N,N-dimethylglycine/sarcosine catabolism electron transfer flavoprotein subunit alpha: DSC91_001501; N,N-dimethylglycine/sarcosine catabolism electron transfer flavoprotein subunit beta: DSC91_001500.
3. Sarcosine <=> Glycine. Sarcosine + H2O + Oxygen <=> Glycine + Formaldehyde + Hydrogen peroxide (R00610, EC 1.5.3.1). Catalysed by sarcosine oxidase, subunit alpha: DSC91_001518; sarcosine oxidase, subunit beta: DSC91_001520; sarcosine oxidase, subunit delta: DSC91_001519. Alternatively: Sarcosine + Tetrahydrofolate + Oxygen <=> Glycine + 5,10-Methylenetetrahydrofolate + Hydrogen peroxide (R12967, EC 1.5.3.24). Catalysed by sarcosine oxidase, subunit alpha: DSC91_001518; sarcosine oxidase, subunit beta: DSC91_001520; sarcosine oxidase, subunit delta: DSC91_001519. Alternatively: Sarcosine + 2 Oxidized ferredoxin + H2O <=> Glycine + Formaldehyde + 2 Reduced ferredoxin + 2 H+ (R13029, EC 1.5.7.3). Catalysed by N,N-dimethylglycine/sarcosine dehydrogenase: DSC91_001503; N,N-dimethylglycine/sarcosine catabolism electron transfer flavoprotein subunit alpha: DSC91_001501; N,N-dimethylglycine/sarcosine catabolism electron transfer flavoprotein subunit beta: DSC91_001500.
4. Glycine <=> L-Serine. Reaction R00945 (DSC91_001506, DSC91_005938), as in step 6 of module M00532.
5. L-Serine <=> Pyruvate. L-Serine <=> Pyruvate + Ammonia (R00220, EC 4.3.1.17, 4.3.1.19). Catalysed by L-serine dehydratase: DSC91_001521, DSC91_005279; threonine dehydratase: DSC91_005811, DSC91_007124; L-serine/L-threonine ammonia-lyase: DSC91_003292.

Tryptophan biosynthesis, chorismate => tryptophan (module M00023, partly present):
1. Chorismate <=> Anthranilate. Chorismate + Ammonia <=> Anthranilate + Pyruvate + H2O (R00985, EC 4.1.3.27). Catalysed by anthranilate synthase component I: DSC91_004916; anthranilate synthase component II: DSC91_004917. Alternatively: Chorismate + L-Glutamine <=> Anthranilate + Pyruvate + L-Glutamate (R00986, EC 4.1.3.27). Catalysed by anthranilate synthase component I: DSC91_004916; anthranilate synthase component II: DSC91_004917.
2. Anthranilate <=> N-(5-Phospho-D-ribosyl)anthranilate. N-(5-Phospho-D-ribosyl)anthranilate + Diphosphate <=> Anthranilate + 5-Phospho-alpha-D-ribose 1-diphosphate (R01073, EC 2.4.2.18). Catalysed by anthranilate phosphoribosyltransferase: DSC91_004918.
3. N-(5-Phospho-D-ribosyl)anthranilate <=> 1-(2-Carboxyphenylamino)-1-deoxy-D-ribulose 5-phosphate (R03509, EC 5.3.1.24). Catalysed by phosphoribosylanthranilate isomerase: DSC91_002867.
4. 1-(2-Carboxyphenylamino)-1-deoxy-D-ribulose 5-phosphate <=> Indoleglycerol phosphate. 1-(2-Carboxyphenylamino)-1-deoxy-D-ribulose 5-phosphate <=> Indoleglycerol phosphate + CO2 + H2O (R03508, EC 4.1.1.48). Catalysed by indole-3-glycerol phosphate synthase: DSC91_004919.
5. Indoleglycerol phosphate <=> L-Tryptophan. L-Serine + Indoleglycerol phosphate <=> L-Tryptophan + D-Glyceraldehyde 3-phosphate + H2O (R02722, EC 4.2.1.20). Catalysed by tryptophan synthase alpha chain: DSC91_002864.

Riboflavin biosynthesis, plants and bacteria, GTP => riboflavin/FMN/FAD (module M00125, partly present):
1. GTP <=> 2,5-Diamino-6-(5-phospho-D-ribosylamino)pyrimidin-4(3H)-one. GTP + 4 H2O <=> Formate + 2,5-Diamino-6-(5-phospho-D-ribosylamino)pyrimidin-4(3H)-one + 2 Orthophosphate (R00425, EC 3.5.4.25). Catalysed by GTP cyclohydrolase II: DSC91_001600; 3,4-dihydroxy 2-butanone 4-phosphate synthase / GTP cyclohydrolase II: DSC91_004498.
2. 2,5-Diamino-6-(5-phospho-D-ribosylamino)pyrimidin-4(3H)-one <=> 5-Amino-6-(5'-phosphoribosylamino)uracil. 2,5-Diamino-6-(5-phospho-D-ribosylamino)pyrimidin-4(3H)-one + H2O <=> 5-Amino-6-(5'-phosphoribosylamino)uracil + Ammonia (R03459, EC 3.5.4.26). Catalysed by diaminohydroxyphosphoribosylaminopyrimidine deaminase / 5-amino-6-(5-phosphoribosylamino)uracil reductase: DSC91_004489.
3. 5-Amino-6-(5'-phosphoribosylamino)uracil <=> 5-Amino-6-(5'-phospho-D-ribitylamino)uracil. 5-Amino-6-(5'-phospho-D-ribitylamino)uracil + NADP+ <=> 5-Amino-6-(5'-phosphoribosylamino)uracil + NADPH + H+ (R03458, EC 1.1.1.193). Catalysed by diaminohydroxyphosphoribosylaminopyrimidine deaminase / 5-amino-6-(5-phosphoribosylamino)uracil reductase: DSC91_004489.
4. 5-Amino-6-(5'-phospho-D-ribitylamino)uracil <=> 5-Amino-6-(1-D-ribitylamino)uracil. Reaction R07280. No gene is listed for this step.
5. New starting compound: D-Ribulose 5-phosphate <=> L-3,4-Dihydroxybutan-2-one 4-phosphate. D-Ribulose 5-phosphate <=> L-3,4-Dihydroxybutan-2-one 4-phosphate + Formate (R07281, EC 4.1.99.12). Catalysed by 3,4-dihydroxy 2-butanone 4-phosphate synthase: DSC91_004742; 3,4-dihydroxy 2-butanone 4-phosphate synthase / GTP cyclohydrolase II: DSC91_004498.
6. 5-Amino-6-(1-D-ribitylamino)uracil + L-3,4-Dihydroxybutan-2-one 4-phosphate <=> 6,7-Dimethyl-8-(D-ribityl)lumazine. 5-Amino-6-(1-D-ribitylamino)uracil + L-3,4-Dihydroxybutan-2-one 4-phosphate <=> 6,7-Dimethyl-8-(D-ribityl)lumazine + 2 H2O + Orthophosphate (R04457, EC 2.5.1.78). Catalysed by 6,7-dimethyl-8-ribityllumazine synthase: DSC91_004499.
7. 6,7-Dimethyl-8-(D-ribityl)lumazine <=> Riboflavin. 2 6,7-Dimethyl-8-(D-ribityl)lumazine <=> Riboflavin + 5-Amino-6-(1-D-ribitylamino)uracil (R00066, EC 2.5.1.9). Catalysed by riboflavin synthase: DSC91_004490.
8. Riboflavin <=> FMN. Reaction R00549. No gene is listed for this step.
9. FMN <=> FAD. Reaction R00161. No gene is listed for this step.

Xylene degradation, xylene => methylbenzoate (module M00537, partly present):
1. p-Xylene <=> 4-Methylbenzyl alcohol. Reaction R05288. No gene is listed for this step.
2. 4-Methylbenzyl alcohol <=> p-Tolualdehyde. 4-Methylbenzyl alcohol + NAD+ <=> p-Tolualdehyde + NADH + H+ (R05282, EC 1.1.1.90). Catalysed by aryl-alcohol dehydrogenase: DSC91_001857, DSC91_002449.
3. p-Tolualdehyde <=> Toluate. p-Tolualdehyde + NADP+ + H2O <=> Toluate + NADPH + H+ (R05289, EC 1.2.1.28). Catalysed by benzaldehyde dehydrogenase (NAD): DSC91_000814, DSC91_002448, DSC91_006854.
4. New starting compound: o-Xylene <=> 2-Methylbenzyl alcohol. Reaction R05442. No gene is listed for this step.
5. 2-Methylbenzyl alcohol <=> 2-Methylbenzaldehyde. 2-Methylbenzyl alcohol + NAD+ <=> 2-Methylbenzaldehyde + NADH + H+ (R05348, EC 1.1.1.90). Catalysed by aryl-alcohol dehydrogenase: DSC91_001857, DSC91_002449.
6. 2-Methylbenzaldehyde <=> o-Toluate. 2-Methylbenzaldehyde + NADP+ + H2O <=> o-Toluate + NADPH + H+ (R05663, EC 1.2.1.28). Catalysed by benzaldehyde dehydrogenase (NAD): DSC91_000814, DSC91_002448, DSC91_006854.
7. New starting compound: m-Xylene <=> 3-Methylbenzyl alcohol. Reaction R05443. No gene is listed for this step.
8. 3-Methylbenzyl alcohol <=> 3-Methylbenzaldehyde. 3-Methylbenzyl alcohol + NAD+ <=> 3-Methylbenzaldehyde + NADH + H+ (R05347, EC 1.1.1.90). Catalysed by aryl-alcohol dehydrogenase: DSC91_001857, DSC91_002449.
9. 3-Methylbenzaldehyde <=> m-Methylbenzoate. 3-Methylbenzaldehyde + NADP+ + H2O <=> m-Methylbenzoate + NADPH + H+ (R05664, EC 1.2.1.28). Catalysed by benzaldehyde dehydrogenase (NAD): DSC91_000814, DSC91_002448, DSC91_006854.

Pyrimidine deoxyribonucleotide biosynthesis, UDP => dTTP (module M00938, partly present):
1. UDP <=> dUDP. Reaction R02018 (DSC91_001635, DSC91_004854), as in step 7 of module M00053.
2. dUDP <=> dUTP. Reaction R02331 (DSC91_003899), as in step 8 of module M00053.
3. dUTP <=> dUMP. dUTP + H2O <=> dUMP + Diphosphate (R02100, EC 3.6.1.23). Catalysed by dUTP diphosphatase: DSC91_004568.
4. dUMP <=> dTMP. dUMP + 5,10-Methylenetetrahydrofolate <=> Dihydrofolate + dTMP (R02101, EC 2.1.1.45). Catalysed by thymidylate synthase: DSC91_004347.
5. dTMP <=> dTDP. ATP + dTMP <=> ADP + dTDP (R02094, EC 2.7.4.9). Catalysed by dTMP kinase: DSC91_007417.
6. dTDP <=> dTTP. ATP + dTDP <=> ADP + dTTP (R02093, EC 2.7.4.6). Catalysed by nucleoside-diphosphate kinase: DSC91_003899.

Caffeine degradation, caffeine => xanthine (module M00915, partly present):
1. Caffeine <=> 1,7-Dimethylxanthine. Reaction R07954 or R07939. No gene is listed for this step.
2. 1,7-Dimethylxanthine <=> 7-Methylxanthine. 1,7-Dimethylxanthine + NADH + H+ + Oxygen <=> 7-Methylxanthine + NAD+ + Formaldehyde + H2O (R07957, EC 1.14.13.178). Catalysed by methylxanthine N1-demethylase: DSC91_007649. Alternatively: 1,7-Dimethylxanthine + NADPH + H+ + Oxygen <=> 7-Methylxanthine + NADP+ + Formaldehyde + H2O (R07958, EC 1.14.13.178). Catalysed by methylxanthine N1-demethylase: DSC91_007649.
3. From the substrate of step 1: Caffeine <=> Theobromine. Caffeine + NADH + H+ + Oxygen <=> Theobromine + NAD+ + Formaldehyde + H2O (R07955, EC 1.14.13.178). Catalysed by methylxanthine N1-demethylase: DSC91_007649. Alternatively: Caffeine + NADPH + H+ + Oxygen <=> Theobromine + NADP+ + Formaldehyde + H2O (R07956, EC 1.14.13.178). Catalysed by methylxanthine N1-demethylase: DSC91_007649.
4. Theobromine <=> 7-Methylxanthine. Reaction R07961 or R07962. No gene is listed for this step.
5. 7-Methylxanthine <=> Xanthine. 7-Methylxanthine + NADH + H+ + Oxygen <=> Xanthine + NAD+ + Formaldehyde + H2O (R07965, EC 1.14.13.128). Catalysed by 7-methylxanthine demethylase: DSC91_007652. Alternatively: 7-Methylxanthine + NADPH + H+ + Oxygen <=> Xanthine + NADP+ + Formaldehyde + H2O (R07966, EC 1.14.13.128). Catalysed by 7-methylxanthine demethylase: DSC91_007652.

Thiamine biosynthesis, prokaryotes, AIR (+ DXP/tyrosine) => TMP/TPP (module M00127, partly present):
1. Sulfur-carrier protein <=> Adenylyl-[sulfur-carrier protein]. Reaction R07459. No gene is listed for this step.
2. Adenylyl-[sulfur-carrier protein] <=> Thiocarboxy-[sulfur-carrier protein]. Reaction R07461. No gene is listed for this step.
3. New starting compound: L-Tyrosine <=> Iminoglycine. Reaction R10246. No gene is listed for this step.
4. 1-Deoxy-D-xylulose 5-phosphate + Iminoglycine + Thiocarboxy-[sulfur-carrier protein] <=> 2-[(2R,5Z)-2-Carboxy-4-methylthiazol-5(2H)-ylidene]ethyl phosphate. 1-Deoxy-D-xylulose 5-phosphate + Iminoglycine + Thiocarboxy-[sulfur-carrier protein] <=> 2-[(2R,5Z)-2-Carboxy-4-methylthiazol-5(2H)-ylidene]ethyl phosphate + Sulfur-carrier protein + 2 H2O (R10247, EC 2.8.1.10). Catalysed by thiazole synthase: DSC91_004992.
